EMBL GEMs Bartonella quintana str Toulouse: Arginine and proline metabolism
Organism: Bartonella quintana str Toulouse
15 reactions and 12 genes.
The model file names no subsystems; reactions are grouped by the subsystem or pathway that their identifiers have in BiGG, VMH, KEGG or MetaCyc, so a group may be only a fragment of its pathway.

- 4-Aminobutanoate + 2-Oxoglutarate → L-Glutamate + Succinic semialdehyde in the cytosol. 4-aminobutyrate transaminase (EC 2.6.1.19), encoded by WP_011178930.1.
- Acetyl-CoA + L-Glutamate → N-Acetyl-L-glutamate + CoA + H+ in the cytosol. N-acetylglutamate synthase (EC 2.3.1.1), encoded by WP_011179007.1.
- N-Acetyl-L-glutamate + ATP → N-Acetyl-L-glutamyl 5-phosphate + ADP in the cytosol. Acetylglutamate kinase (EC 2.7.2.8), encoded by WP_011178896.1.
- N-Acetyl-L-glutamate 5-semialdehyde + NADP+ + Phosphate ⇌ N-Acetyl-L-glutamyl 5-phosphate + H+ + NADPH in the cytosol. N-acetyl-g-glutamyl-phosphate reductase (EC 1.2.1.38), encoded by WP_011179307.1.
- N2-Acetyl-L-ornithine + 2-Oxoglutarate ⇌ N-Acetyl-L-glutamate 5-semialdehyde + L-Glutamate in the cytosol. Acetylornithine transaminase (EC 2.6.1.11), encoded by WP_011178930.1.
- ATP + L-Glutamate → ADP + L-Glutamate 5-phosphate in the cytosol. Glutamate 5-kinase (EC 2.7.2.11), encoded by WP_011178968.1.
- L-Glutamate 5-phosphate + H+ + NADPH → L-Glutamate 5-semialdehyde + NADP+ + Phosphate in the cytosol. Glutamate-5-semialdehyde dehydrogenase (EC 1.2.1.41), encoded by WP_034450718.1.
- L-Glutamate 5-semialdehyde → 1-Pyrroline-5-carboxylate + H+ + H2O in the cytosol. L-glutamate 5-semialdehyde dehydratase (spontaneous), spontaneous (no gene).
- 1-Pyrroline-5-carboxylate + 2 H+ + NADH → NAD+ + L-Proline in the cytosol. Pyrroline-5-carboxylate reductase(nadh) (EC 1.5.99.8), no gene assigned.
- H2O + NADP+ + Succinic semialdehyde → 2 H+ + NADPH + Succinate in the cytosol. Succinate-semialdehyde dehydrogenase (NADP) (EC 1.2.1.79), encoded by WP_011179084.1.
- N2-Acetyl-L-ornithine + H2O → Acetate + Ornithine in the cytosol. Acetylornithine deacetylase (EC 3.5.1.16), no gene assigned.
- H+ + Ornithine → CO2 + Putrescine in the cytosol. Ornithine Decarboxylase (EC 4.1.1.17), encoded by WP_011179691.1.
- 2-Oxoglutarate + Ornithine → L-Glutamate + L-Glutamate 5-semialdehyde in the cytosol. Ornithine transaminase (EC 2.6.1.13), encoded by WP_011178930.1.
- H2O + L-Prolinylglycine → Glycine + L-Proline in the cytosol. Aminopeptidase (pro-gly), encoded by WP_011179010.1 or WP_011179192.1.
- 2 ATP + L-Glutamine + H2O + Bicarbonate → 2 ADP + Carbamoyl phosphate + L-Glutamate + 2 H+ + Phosphate in the cytosol. Carbamoyl-phosphate synthase (glutamine-hydrolysing) (EC 6.3.5.5), encoded by WP_011179628.1 or WP_011179630.1.

Genes: WP_011178930.1, WP_011178896.1, WP_011179007.1, WP_011179307.1, WP_011179010.1, WP_011179192.1, WP_011179628.1, WP_011179630.1, WP_034450718.1, WP_011178968.1, WP_011179691.1, WP_011179084.1